2-Oxocarboxylic acid metabolism - Ehrlichia muris
KEGG pathway emr01210
Organism: Ehrlichia muris (Prokaryotes > Bacteria > Alphaproteobacteria > Ehrlichia)
Projected from a reference pathway through KEGG orthologs, so not all of it need apply to this organism.
Class: Pathway map

Citrate cycle, first carbon oxidation, oxaloacetate => 2-oxoglutarate (module M00010, complete in this genome):
1. Oxaloacetate + Acetyl-CoA => Citrate. Citrate + CoA <=> Acetyl-CoA + H2O + Oxaloacetate (R00351, EC 2.3.3.1). Catalysed by citrate synthase: gltA (EMUR_00290).
2. Citrate => Isocitrate. Citrate <=> cis-Aconitate + H2O (R01325, EC 4.2.1.3). Catalysed by aconitate hydratase: acnA (EMUR_04210). Then: Isocitrate <=> cis-Aconitate + H2O (R01900, EC 4.2.1.3). Catalysed by aconitate hydratase: acnA. Alternatively: Citrate <=> Isocitrate (R01324, EC 4.2.1.3). Catalysed by aconitate hydratase: acnA.
3. Isocitrate => 2-Oxoglutarate. Isocitrate + NADP+ <=> Oxalosuccinate + NADPH + H+ (R01899, EC 1.1.1.42). Catalysed by isocitrate dehydrogenase: EMUR_04520. Then: Oxalosuccinate <=> 2-Oxoglutarate + CO2 (R00268, EC 1.1.1.42). Catalysed by isocitrate dehydrogenase: EMUR_04520. Alternatively: Isocitrate + NADP+ <=> 2-Oxoglutarate + CO2 + NADPH + H+ (R00267, EC 1.1.1.42). Catalysed by isocitrate dehydrogenase: EMUR_04520.

Ornithine biosynthesis, glutamate => ornithine (module M00028, complete in this genome):
1. L-Glutamate => N-Acetyl-L-glutamate. Acetyl-CoA + L-Glutamate <=> CoA + N-Acetyl-L-glutamate (R00259, EC 2.3.1.1). Catalysed by glutamate N-acetyltransferase / amino-acid N-acetyltransferase: EMUR_01955, EMUR_02005.
2. N-Acetyl-L-glutamate => N-Acetyl-L-glutamate 5-phosphate. ATP + N-Acetyl-L-glutamate <=> ADP + N-Acetyl-L-glutamate 5-phosphate (R02649, EC 2.7.2.8). Catalysed by acetylglutamate kinase: EMUR_02350.
3. N-Acetyl-L-glutamate 5-phosphate => N-Acetyl-L-glutamate 5-semialdehyde. N-Acetyl-L-glutamate 5-semialdehyde + Orthophosphate + NADP+ <=> N-Acetyl-L-glutamate 5-phosphate + NADPH + H+ (R03443, EC 1.2.1.38). Catalysed by N-acetyl-gamma-glutamyl-phosphate reductase: EMUR_04165.
4. N-Acetyl-L-glutamate 5-semialdehyde => N-Acetylornithine. N-Acetylornithine + 2-Oxoglutarate <=> N-Acetyl-L-glutamate 5-semialdehyde + L-Glutamate (R02283, EC 2.6.1.11). Catalysed by acetylornithine/N-succinyldiaminopimelate aminotransferase: argD (EMUR_01070).
5. N-Acetylornithine => L-Ornithine. N-Acetylornithine + L-Glutamate <=> L-Ornithine + N-Acetyl-L-glutamate (R02282, EC 2.3.1.35). Catalysed by glutamate N-acetyltransferase / amino-acid N-acetyltransferase: EMUR_01955, EMUR_02005.

Further reactions:
L-Aspartate => 4-Phospho-L-aspartate. ATP + L-Aspartate <=> ADP + 4-Phospho-L-aspartate (R00480, EC 2.7.2.4). Catalysed by aspartate kinase: EMUR_04105.
4-Phospho-L-aspartate => L-Aspartate 4-semialdehyde. L-Aspartate 4-semialdehyde + Orthophosphate + NADP+ <=> 4-Phospho-L-aspartate + NADPH + H+ (R02291, EC 1.2.1.11). Catalysed by aspartate-semialdehyde dehydrogenase: EMUR_04775.
Links 2-Oxoglutarate + L-Phenylalanine and L-Glutamate + Phenylpyruvate. L-Phenylalanine + 2-Oxoglutarate <=> Phenylpyruvate + L-Glutamate (R00694, EC 2.6.1.1). Catalysed by aspartate aminotransferase: EMUR_01720.
Links 2-Oxoglutarate + L-Tyrosine and L-Glutamate + 3-(4-Hydroxyphenyl)pyruvate. L-Tyrosine + 2-Oxoglutarate <=> 3-(4-Hydroxyphenyl)pyruvate + L-Glutamate (R00734, EC 2.6.1.1). Catalysed by aspartate aminotransferase: EMUR_01720.
2-Oxoglutarate => Succinyl-CoA. 2-Oxoglutarate + CoA + NAD+ <=> Succinyl-CoA + CO2 + NADH + H+ (R08549, EC 1.2.1.105). Catalysed by 2-oxoglutarate dehydrogenase E1 component: sucA (EMUR_01300); dihydrolipoyl dehydrogenase: EMUR_00665, EMUR_02730; 2-oxoglutarate dehydrogenase E2 component (dihydrolipoamide succinyltransferase): EMUR_04345.
2-Oxoadipate => Glutaryl-CoA. 2-Oxoadipate + CoA + NAD+ <=> Glutaryl-CoA + CO2 + NADH + H+ (R01933, EC 1.2.1.-). Catalysed by dihydrolipoyl dehydrogenase: EMUR_00665, EMUR_02730; 2-oxoglutarate dehydrogenase E2 component (dihydrolipoamide succinyltransferase): EMUR_04345.
Pyruvate => Acetyl-CoA. Pyruvate + CoA + NAD+ <=> Acetyl-CoA + CO2 + NADH + H+ (R00209, EC 1.2.1.104). Catalysed by pyruvate dehydrogenase E1 component subunit alpha: EMUR_03990; pyruvate dehydrogenase E1 component subunit beta: EMUR_00425; dihydrolipoyl dehydrogenase: EMUR_00665, EMUR_02730; pyruvate dehydrogenase E2 component (dihydrolipoyllysine-residue acetyltransferase): EMUR_00270.
3-Methyl-2-oxobutanoic acid => 2-Methylpropanoyl-CoA. 3-Methyl-2-oxobutanoic acid + CoA + NAD+ <=> 2-Methylpropanoyl-CoA + CO2 + NADH + H+ (R01210, EC 1.2.1.25). Catalysed by dihydrolipoyl dehydrogenase: EMUR_00665, EMUR_02730.
(S)-3-Methyl-2-oxopentanoic acid => (S)-2-Methylbutanoyl-CoA. (S)-3-Methyl-2-oxopentanoic acid + CoA + NAD+ <=> (S)-2-Methylbutanoyl-CoA + CO2 + NADH + H+ (R03171, EC 1.2.1.25). Catalysed by dihydrolipoyl dehydrogenase: EMUR_00665, EMUR_02730.
Oxaloacetate <=> L-Aspartate. L-Aspartate + 2-Oxoglutarate <=> Oxaloacetate + L-Glutamate (R00355, EC 2.6.1.1). Catalysed by aspartate aminotransferase: EMUR_01720.
4-Methyl-2-oxopentanoate => 3-Methylbutanoyl-CoA. 4-Methyl-2-oxopentanoate + CoA + NAD+ <=> 3-Methylbutanoyl-CoA + CO2 + NADH + H+ (R01651, EC 1.2.1.25). Catalysed by dihydrolipoyl dehydrogenase: EMUR_00665, EMUR_02730.

Modules complete in this genome:
Ornithine biosynthesis, glutamate => ornithine (M00028)
Citrate cycle, first carbon oxidation, oxaloacetate => 2-oxoglutarate (M00010)
Citrate cycle, second carbon oxidation, 2-oxoglutarate => oxaloacetate (M00011)
Pyruvate oxidation, pyruvate => acetyl-CoA (M00307)
